One subsystem of SRR9275262.asm1 (Gibbons-Lab/2021_microbiome_course_data), a genome-scale metabolic model of an organism or community that the file does not name: 8 reactions and 5 genes.
The model file names no subsystems; reactions are grouped by the subsystem or pathway that their identifiers have in BiGG, VMH, KEGG or MetaCyc, so a group may be only a fragment of its pathway.

1. Acetate CoA ligase AMP-forming
   Acetate + ATP → Acetyl adenylate + Diphosphate  (cytosol)
   Genes: k141_26_72

2. Acetyl adenylate CoA ligase AMP-forming
   Acetyl adenylate + Coenzyme A ⇌ Acetyl-CoA + AMP  (cytosol)
   Genes: k141_26_72

3. Alpha-D-Glucose 1-epimerase
   D-Glucose ⇌ Beta-D-Glucose  (cytosol)
   Genes: k141_147_17

4. ATP D-glucose 6-phosphotransferase
   ATP + Beta-D-Glucose → ADP + Beta D glucose 6 phosphate + H+  (cytosol)
   Genes: k141_99_78

5. Gluconokinase
   ATP + D-Gluconate → 6-Phospho-D-gluconate + ADP + H+  (cytosol)

6. Aldose 1-epimerase, EC 5.1.3.3
   Alpha D-glucose ⇌ D-Glucose  (cytosol)
   Genes: k141_115_28

7. Hexokinase (D-glucose:ATP)
   ATP + D-Glucose → ADP + D-Glucose 6-phosphate + H+  (cytosol)
   Genes: k141_99_78

8. NAD synthase (nh3)
   ATP + Deamino-NAD+ + Ammonium → AMP + Nicotinamide adenine dinucleotide + Diphosphate + H+  (cytosol)
   Genes: k141_98_235

Genes: k141_26_72, k141_99_78, k141_147_17, k141_115_28, k141_98_235

Subsystem: Carbohydrate Metabolism